Galactose metabolism in Luteipulveratus mongoliensis
Subsystem of KBase model GCF_001190945.1, a genome-scale metabolic model of Luteipulveratus mongoliensis. It holds 9 reactions and 12 genes.
The model file names no subsystems; reactions are grouped by the subsystem or pathway that their identifiers have in BiGG, VMH, KEGG or MetaCyc, so a group may be only a fragment of its pathway.

- ATP + D-Tagatose 6-phosphate ⇌ ADP + H+ + D-Tagatose 1,6-biphosphate in the cytosol. ATP:D-tagatose-6-phosphate 1-phosphotransferase (EC 2.7.1.11, 2.7.1.144, 2.7.1.56), encoded by VV02_RS02315 or VV02_RS03610. KEGG R03236.
- D-Tagatose 1,6-biphosphate ⇌ Glycerone-phosphate + Glyceraldehyde3-phosphate in the cytosol. D-tagatose 1,6-bisphosphate D-glyceraldehyde-3-phosphate-lyase (glycerone-phosphate-forming) (EC 4.1.2.40), encoded by VV02_RS02310. KEGG R01069.
- UDP-glucose ⇌ UDP-galactose in the cytosol. UDPglucose 4-epimerase (EC 5.1.3.2), encoded by VV02_RS21850 and VV02_RS22485 and VV02_RS05520 and VV02_RS25215 and VV02_RS01830 and VV02_RS08725. KEGG R00291.
- UTP + D-Galactose 1-phosphate ⇌ PPi + UDP-galactose in the cytosol. UTP:alpha-D-galactose-1-phosphate uridylyltransferase (EC 2.7.7.10), encoded by VV02_RS25385. KEGG R00502.
- H2O + Stachyose → Galactose + Melitose in the cytosol. a-galactosidase (stachyose) (EC 3.2.1.22), encoded by VV02_RS12125. KEGG R06152.
- H2O + Melibiose ⇌ D-Glucose + Galactose in the cytosol. melibiose galactohydrolase (EC 3.2.1.22), encoded by VV02_RS12125. KEGG R06091.
- ATP + Galactose ⇌ ADP + H+ + D-Galactose 1-phosphate in the cytosol. ATP:D-galactose 1-phosphotransferase (EC 2.7.1.6), encoded by VV02_RS25390. KEGG R01092.
- H2O + Melitose → Sucrose + Galactose in the cytosol. Raffinose galactohydrolase (EC 3.2.1.22), encoded by VV02_RS12125. KEGG R06070.
- H2O + Manninotriose → Galactose + Melibiose in the cytosol. rxn03838 (EC 3.2.1.22), encoded by VV02_RS12125. KEGG R06096.

Genes: VV02_RS02315, VV02_RS03610, VV02_RS21850, VV02_RS22485, VV02_RS05520, VV02_RS25215, VV02_RS01830, VV02_RS08725, VV02_RS02310, VV02_RS12125, VV02_RS25385, VV02_RS25390